glycolysis in Arabidopsis thaliana
Subsystem of Arnold2014_fum2_Cntl_Loopless_tpt1 (HAHerrmann/FluxSamplingCol0Fum2), a genome-scale metabolic model of Arabidopsis thaliana. It holds 8 reactions and 28 genes.

1. GAP dehydrogenase, EC 1.2.1.9
   H2O, water + NADP+ + Glyceraldehyde 3-phosphate => H+, proton + 3-Phosphoglycerate + NADPH  (cytosol)
   Genes: ALDH11A3 [AT2G24270] Closed in the default model.

2. Pyr kinase, EC 2.7.1.40
   ADP + Phosphoenolpyruvate + H+, proton => Pyruvate + ATP  (cytosol)
   Genes: 4*(AT3G04050 or AT5G08570 or AT3G25960 or AT2G36580 or AT3G55650 or AT3G55810 or AT5G63680 or AT3G52990)

3. 6-Phosphofructokinase, EC 2.7.1.11
   ATP + Fructose 6-phosphate => ADP + Fructose 1,6-bisphosphate + H+, proton  (cytosol)
   Genes: PFK1 [AT4G29220] or PFK2 [AT5G47810] or PFK3 [AT4G26270] or PFK6 [AT4G32840] or PFK7 [AT5G56630] Closed in the default model.

4. 6-Phosphofructokinase, EC 2.7.1.11
   Fructose 6-phosphate + ATP => H+, proton + Fructose 1,6-bisphosphate + ADP  (chloroplast)
   Genes: PFK4 [AT5G61580] or PFK5 [AT2G22480] Closed in the default model.

5. GAP dehydrogenase, EC 1.2.1.12
   NAD+ + Glyceraldehyde 3-phosphate + Orthophosphate <=> NADH + 3-Phospho-D-glyceroyl phosphate + H+, proton  (chloroplast)
   Genes: 4*(GAPCP-1 [AT1G79530] or GAPCP-2 [AT1G16300])

6. Pyr kinase, EC 2.7.1.40
   Phosphoenolpyruvate + ADP + H+, proton => Pyruvate + ATP  (chloroplast)
   Genes: 4*(PKP-ALPHA [AT3G22960]) and 4*(PKP-BETA1 [AT5G52920] or PKp3 [AT1G32440]) Closed in the default model.

7. PGA mutase, EC 5.4.2.1
   3-Phosphoglycerate <=> 2-Phosphoglycerate  (chloroplast)
   Genes: AT1G22170 or PGM [AT1G78050] or iPGAM1 [AT1G09780]

8. Enolase, EC 4.2.1.11
   2-Phosphoglycerate <=> H2O, water + Phosphoenolpyruvate  (chloroplast)
   Genes: 2*(ENO1 [AT1G74030] or LOS2 [AT2G36530])